Ubiquinone and other terpenoid-quinone biosynthesis in Salmonella enterica subsp enterica serovar Agona str 19 F 03
Subsystem of AGORA2 Salmonella enterica subsp enterica serovar Agona str 19 F 03, a genome-scale metabolic model of Salmonella enterica subsp enterica serovar Agona str 19 F 03, version 2.01. It holds 24 reactions and 18 genes.

1. oxidoreductase (2OMMBOX), EC 1.14.13.-
   2-Octaprenyl-3-methyl-6-methoxy-1,4-benzoquinone + NADPH + O2 => H2O + NADP+ + 2-Octaprenyl-3-methyl-5-hydroxy-6-methoxy-1,4-benzoquinone  (cytosol)
   Genes: 1265668.3.1754_16.peg
   MetaNetX MNXR60025

2. 3-demethylubiquinone-9 3-o-methyltransferase (DMQMT2), EC 2.1.1.64
   S-Adenosyl-L-methionine + 2-Octaprenyl-3-methyl-5-hydroxy-6-methoxy-1,4-benzoquinone <=> S-Adenosyl-L-homocysteine + Ubiquinone-8  (cytosol)
   Genes: 1265668.3.3634_11.peg or 1265668.3.3634_11.peg or 1265668.3.960_11.peg or 1265668.3.960_11.peg
   MetaNetX MNXR85363

3. S-adenosylmethione:2-demthylmenaquinone methyltransferase (menaquinone 8) (AMMQT8r)
   2-Demethylmenaquinone 8 + S-Adenosyl-L-methionine <=> S-Adenosyl-L-homocysteine + H+ + Menaquinone 8  (cytosol)
   Genes: 1265668.3.3888.peg
   MetaNetX MNXR68360

4. S-adenosylmethione:2-demthylmenaquinole methyltransferase (menaquinone 8) (AMMQLT8), EC 2.1.1.163
   2-Demethylmenaquinol 8 + S-Adenosyl-L-methionine => S-Adenosyl-L-homocysteine + H+ + Menaquinol 8  (cytosol)
   MetaNetX MNXR710

5. Chorismate pyruvate lyase (CHRPL), EC 4.1.3.40
   chorismate => 4-hydroxybenzoate + Pyruvate  (cytosol)
   Genes: 1265668.3.1464_1.peg
   MetaNetX MNXR1161

6. Hydroxybenzoate octaprenyltransferase (HBZOPT), EC 2.5.1.39
   4-hydroxybenzoate + all-trans-Octaprenyl diphosphate => 3-Octaprenyl-4-hydroxybenzoate + Diphosphate  (cytosol)
   Genes: 1265668.3.1465_4.peg
   MetaNetX MNXR55621

7. Octaprenyl-hydroxybenzoate decarboxylase (OPHBDC), EC 4.1.1.-
   3-Octaprenyl-4-hydroxybenzoate + H+ => 2-Octaprenylphenol + CO2  (cytosol)
   Genes: 1265668.3.3896_6.peg
   MetaNetX MNXR3978

8. R04987 (NOPHMO), EC 1.14.13.-
   2-Octaprenylphenol + H+ + NADPH + O2 => 2-Octaprenyl-6-hydroxyphenol + H2O + NADP+  (cytosol)
   Genes: 1265668.3.26.peg
   MetaNetX MNXR15867

9. 2-octaprenyl-6-hydroxyphenol methylase (OHPHM), EC 2.1.1.222, 2.1.1.64
   2-Octaprenyl-6-hydroxyphenol + S-Adenosyl-L-methionine => 2-Octaprenyl-6-methoxyphenol + S-Adenosyl-L-homocysteine + H+  (cytosol)
   Genes: 1265668.3.3634_11.peg or 1265668.3.3634_11.peg or 1265668.3.960_11.peg or 1265668.3.960_11.peg
   MetaNetX MNXR3953

10. 2-octaprenyl-6-methoxyphenol hydroxylase (2OMPHH), EC 1.14.13.-
   2-Octaprenyl-6-methoxyphenol + O2 => 2-Octaprenyl-6-methoxy-1,4-benzoquinone + H2O  (cytosol)
   Genes: 1265668.3.28.peg
   MetaNetX MNXR80794

11. 2-octaprenyl-6-methoxyphenol hydroxylase (anaerobic) (OMPHHX3), EC 1.14.13.-
   2-Octaprenyl-6-methoxyphenol + 2 ATP + 3 H2O + NAD+ => 2-Octaprenyl-6-methoxy-1,4-benzoquinol + 2 ADP + 3 H+ + NADH + 2 phosphate  (cytosol)

12. 2-Octaprenyl-6-methoxy-benzoquinol methylase (OMBZLM), EC 2.1.1.201
   2-Octaprenyl-6-methoxy-1,4-benzoquinol + S-Adenosyl-L-methionine => 2-Octaprenyl-3-methyl-6-methoxy- 1,4-benzoquinol + S-Adenosyl-L-homocysteine + H+  (cytosol)
   MetaNetX MNXR69584

13. 2-Octaprenyl-3-methyl-6-methoxy-1,4-benzoquinol hydroxylase (anaerobic) (OMMBLHX3), EC 1.14.13.-
   2-Octaprenyl-3-methyl-6-methoxy- 1,4-benzoquinol + 2 ATP + 3 H2O + NAD+ => 2-Octaprenyl-3-methyl-5-hydroxy-6-methoxy-1,4-benzoquinol + 2 ADP + 3 H+ + NADH + 2 phosphate  (cytosol)
   MetaNetX MNXR69587

14. 3-Dimethylubiquinonol 3-methyltransferase (DMQMT), EC 2.1.1.64
   2-Octaprenyl-3-methyl-5-hydroxy-6-methoxy-1,4-benzoquinol + S-Adenosyl-L-methionine => S-Adenosyl-L-homocysteine + H+ + Ubiquinol-8  (cytosol)
   MetaNetX MNXR1632

15. 2-Octaprenylphenol hydroxylase (anaerobic) (OPHHX3)
   2-Octaprenylphenol + 2 ATP + 3 H2O + NAD+ => 2-Octaprenyl-6-hydroxyphenol + 2 ADP + 3 H+ + NADH + 2 phosphate  (cytosol)
   MetaNetX MNXR3981

16. isochorismate synthase (ICHORS), EC 5.4.99.6
   chorismate <=> Isochorismate  (cytosol)
   Genes: 1265668.3.930.peg
   MetaNetX MNXR3070

17. 2-succinyl-5-enolpyruvyl-6-hydroxy-3-cyclohexene-1-carboxylic-acid synthase (SEPHCHS), EC 2.2.1.9
   2-Oxoglutarate + H+ + Isochorismate => 2-Succinyl-5-enolpyruvyl-6-hydroxy-3-cyclohexene-1-carboxylate + CO2  (cytosol)
   Genes: 1265668.3.931.peg
   MetaNetX MNXR57284

18. 2-succinyl-6-hydroxy-2,4-cyclohexadiene-1-carboxylate synthase (SHCHCS3), EC 4.2.99.20
   2-Succinyl-5-enolpyruvyl-6-hydroxy-3-cyclohexene-1-carboxylate => 2-Succinyl-6-hydroxy-2,4-cyclohexadiene-1-carboxylate + Pyruvate  (cytosol)
   Genes: 1265668.3.932.peg
   MetaNetX MNXR57288

19. O-succinylbenzoate-CoA synthase (SUCBZS), EC 4.2.1.-
   2-Succinyl-6-hydroxy-2,4-cyclohexadiene-1-carboxylate => H2O + o-Succinylbenzoate  (cytosol)
   Genes: 1265668.3.934.peg
   MetaNetX MNXR4945

20. o-succinylbenzoate-CoA ligase (SUCBZL), EC 6.2.1.26
   ATP + CoA + o-Succinylbenzoate => AMP + Diphosphate + O-Succinylbenzoyl-CoA  (cytosol)
   Genes: 1265668.3.935.peg
   MetaNetX MNXR4944

21. 1,4-dihydroxy-2-naphthoyl-CoA synthase (DHNAS)
   H+ + O-Succinylbenzoyl-CoA => 1,4-Dihydroxy-2-naphthoyl-CoA + H2O  (cytosol)
   Genes: SA19_RS11045

22. 1,4-dihydroxy-2-naphthoyl-CoA hydrolase (NCOAH)
   1,4-Dihydroxy-2-naphthoyl-CoA + H2O => CoA + 1,4-Dihydroxy-2-naphthoate + H+  (cytosol)
   Genes: 1265668.3.280.peg

23. 1,4-dihydroxy-2-naphthoate octaprenyltransferase (DHNAOT)
   1,4-Dihydroxy-2-naphthoate + all-trans-Octaprenyl diphosphate => 2-Demethylmenaquinone 8 + CO2 + H+ + Diphosphate  (cytosol)
   Genes: 1265668.3.1353.peg

24. naphthoate synthase (NPHS), EC 4.1.3.36
   O-Succinylbenzoyl-CoA => CoA + 1,4-Dihydroxy-2-naphthoate  (cytosol)
   Genes: 1265668.3.933.peg
   MetaNetX MNXR3857

Genes: 1265668.3.1754_16.peg, 1265668.3.28.peg, 1265668.3.3888.peg, 1265668.3.1464_1.peg, 1265668.3.1353.peg, SA19_RS11045, 1265668.3.3634_11.peg, 1265668.3.960_11.peg, 1265668.3.1465_4.peg, 1265668.3.930.peg, 1265668.3.280.peg, 1265668.3.26.peg, 1265668.3.933.peg, 1265668.3.3896_6.peg, 1265668.3.931.peg, 1265668.3.932.peg, 1265668.3.935.peg, 1265668.3.934.peg